. (ModelSEED/MicrobiomeNotebooks): Propanoate metabolism
Organism: Clostridiales bacterium
9 reactions and 29 genes.
The model file names no subsystems; reactions are grouped by the subsystem or pathway that their identifiers have in BiGG, VMH, KEGG or MetaCyc, so a group may be only a fragment of its pathway.

reaction | equation | compartment | EC | gene rule | PMID
Propane-1,2-diol hydro-lyase | 1,2-Propanediol -> H2O + Propanal | cytosol | 4.2.1.28 | HJBCNJ_21350 or HJBCNJ_21340 or HJBCNJ_21345 | -
Propane-1,3-diol:NAD+ 1-oxidoreductase | NADH + H+ + Propanal <-> NAD + Optal | cytosol | 1.1.1.1, 1.1.1.202 | HJBCNJ_01190 or HJBCNJ_02710 or HJBCNJ_02720 or HJBCNJ_07810 or HJBCNJ_08340 or HJBCNJ_13935 or HJBCNJ_13985 or HJBCNJ_14820 or HJBCNJ_16130 or HJBCNJ_16415 or HJBCNJ_16420 or HJBCNJ_18670 or HJBCNJ_18710 or HJBCNJ_19040 or HJBCNJ_21365 | -
(S)-methylmalonyl-CoA carboxy-lyase (propanoyl-CoA-forming) | H+ + D-methylmalonyl-CoA -> CO2 + Propionyl-CoA | cytosol | 4.1.1.41, 4.1.1.94, 7.2.4.3 | HJBCNJ_09910 | -
propanoyl-CoA:phosphate propanoyltransferase | Phosphate + Propionyl-CoA <-> CoA + Propionyl phosphate | cytosol | 2.3.1.-, 2.3.1.222, 2.3.1.8 | HJBCNJ_13545 | -
glycerone-phosphate phosphate-lyase (methylglyoxal-forming) | Glycerone-phosphate -> Phosphate + 2-Oxopropanal | cytosol | 4.2.3.3 | HJBCNJ_13475 | -
aldose reductase (methylglyoxal) | NADPH + H+ + 2-Oxopropanal <-> NADP + Acetol | cytosol | 1.1.1.- | HJBCNJ_15520 | -
Acetoacetyl-CoA:acetate CoA-transferase | Acetate + Acetoacetyl-CoA -> Acetyl-CoA + Acetoacetate | cytosol | 2.8.3.-, 2.8.3.8 | HJBCNJ_14235 or HJBCNJ_16345 or HJBCNJ_16480 or (HJBCNJ_13320 and HJBCNJ_13315) or HJBCNJ_04645 | -
2-oxobutanoate:ferredoxin 2-oxidoreductase (CoA-propanoylating) | CoA + 2-Oxobutyrate + 2 Oxidizedferredoxin -> CO2 + H+ + Propionyl-CoA + 2 Reducedferredoxin | cytosol | 1.2.7.1, 1.2.7.2 | HJBCNJ_14135 | -
1-aminocyclopropane-1-carboxylate aminohydrolase (isomerizing) | NH3 + 2-Oxobutyrate -> 1-Aminocyclopropane-1-carboxylate + H2O | cytosol | 3.5.99.7, 4.1.99.4- | - | -